AGORA2 Salmonella enterica subsp enterica serovar Agona str 65 H 72: Cell wall biosynthesis
Organism: Salmonella enterica subsp enterica serovar Agona str 65 H 72
38 reactions and 40 genes.

1. R07384 (CDPEAS)
   CMP + 2 H+ + Plasmenylethanolamine <=> 1-Alkenyl-2-acylglycerol + CDP-ethanolamine(1-)  (cytosol)
   Genes: WP_000964138.1 or SA65_RS09765

2. Ethanolamine ammonia-lyase (ETHAAL), EC 4.3.1.7
   Ethanolamine => Acetaldehyde + Ammonium  (cytosol)
   Genes: (SA65_RS17750 or WP_000769990.1) or (SA65_RS17745 or WP_000372344.1) or (WP_000423763.1 or SA65_RS20150)

3. Ethanolamine phosphorylase (ETHAP), EC 4.99.1.-
   Ethanolamine + phosphate => (2-Aminoethyl)phosphonate + Hydrogen peroxide  (cytosol)
   Genes: SA65_RS20965 or SA65_RS20795

4. glucosamine-1-phosphate N-acetyltransferase (G1PACT), EC 2.3.1.157
   Acetyl-CoA + D-Glucosamine 1-phosphate => N-Acetyl-D-glucosamine 1-phosphate + CoA + H+  (cytosol)
   Genes: 1265671.3.3848_5_4.peg

5. glutamine synthetase (uaaAgld) (GLNSP1), EC 6.3.1.2
   ATP + Ammonium + Undecaprenyl-diphospho-N-acetylmuramoyl-(N-acetylglucosamine)-L-alanyl-D-glutamyl-L-lysyl-D-alanyl-D-alanine => ADP + H+ + phosphate + Undecaprenyl-diphospho-N-acetylmuramoyl-(N-acetylglucosamine)-L-alanyl-D-glutaminyl-L-lysyl-D-alanyl-D-alanine  (cytosol)
   Genes: SA65_RS21530

6. Hexadecanoyl(palmitoyl)-glycerol-3-phosphate O-acyltransferase (HDG3PACT)
   Glycerol 3-phosphate + fa6coa,Iso-C16:0 CoA Isohexadecanoyl-CoA <=> 1-hexadecanoyl-sn-glycerol 3-phosphate + CoA  (cytosol)
   Genes: (SA65_RS22100 or WP_001272784.1) or (SA65_RS11865 and SA65_RS20350)

7. phosphoglucosamine mutase (PGAMT), EC 5.4.2.10
   D-Glucosamine 1-phosphate <=> D-Glucosamine 6-phosphate  (cytosol)
   Genes: 1265671.3.997_3.peg

8. Stearoyl-glycerol-3-phosphate O-acyltransferase (SGAT)
   Glycerol 3-phosphate + Stearoyl-CoA (n-C18:0CoA) => 1-octadecanoyl-sn-glycerol 3-phosphate + CoA  (cytosol)
   Genes: (WP_001272784.1 or SA65_RS22100) or (SA65_RS11865 and SA65_RS20350)

9. Tetradecanoyl-CoA(myristoyl)-glycerol-3-phosphate O-acyltransferase (TDG3PACT)
   Glycerol 3-phosphate + Tetradecanoyl-CoA (n-C14:0CoA) <=> 1-tetradecanoyl-sn-glycerol 3-phosphate + CoA  (cytosol)
   Genes: (SA65_RS22100 or WP_001272784.1) or (SA65_RS11865 and SA65_RS20350)

10. dTDP-4-amino-4,6-dideoxy-D-glucose transaminase (TDPAGTA), EC 2.6.1.59
   dTDP-4-dehydro-6-deoxy-alpha-D-glucose(2-) + L-glutamate => 2-Oxoglutarate + dTDP-4-amino-4,6-dideoxy-D-galactose  (cytosol)
   Genes: SA65_RS26535

11. dTDP-4-amino-4,6-dideoxy-D-glucose acetyltransferase (TDPADGAT), EC 2.3.1.210
   Acetyl-CoA + dTDP-4-amino-4,6-dideoxy-D-galactose => CoA + dTDP-4-acetamido-4,6-dideoxy-D-galactose + H+  (cytosol)
   Genes: SA65_RS26540

12. DTDP-4-Dehydrorhamnose 3, 5-Epimerase (TDPDRE), EC 5.1.3.13
   dTDP-4-dehydro-6-deoxy-alpha-D-glucose(2-) => dTDP-4-dehydro-6-deoxy-L-mannose(2-)  (cytosol)
   Genes: WP_001747576.1 or SA65_RS21310

13. myristoyl-lipoteichoic acid synthesis (n=24), linked, N-acetylglucosamine substituted (TECA5S140), EC 2.7.8.-
   Myristoyllipoteichoic acid (n=24), linked, unsubstituted + 24 UDP-N-acetyl-alpha-D-glucosamine(2-) <=> 24 H+ + Myristoyllipoteichoic acid (n=24), linked, N-acetyl-D-glucosamine + 24 UDP  (cytosol)
   Genes: SA65_RS26570

14. palmitoyl-lipoteichoic acid synthesis (n=24), linked, N-acetylglucosamine substituted (TECA5S160), EC 2.7.8.-
   Palmitoyllipoteichoic acid (n=24), linked, unsubstituted + 24 UDP-N-acetyl-alpha-D-glucosamine(2-) <=> 24 H+ + Palmitoyllipoteichoic acid (n=24), linked, N-acetyl-D-glucosamine + 24 UDP  (cytosol)
   Genes: SA65_RS26570

15. stearoyl-lipoteichoic acid synthesis (n=24), linked, N-acetylglucosamine substituted (TECA5S180), EC 2.7.8.-
   Stearoyllipoteichoic acid (n=24), linked, unsubstituted + 24 UDP-N-acetyl-alpha-D-glucosamine(2-) <=> 24 H+ + Stearoyllipoteichoic acid (n=24), linked, N-acetyl-D-glucosamine + 24 UDP  (cytosol)
   Genes: SA65_RS26570

16. anteisopentadecanoyl-lipoteichoic acid synthesis (n=24), linked, N-acetylglucosamine substituted (TECA5SAI15), EC 2.7.8.-
   Anteisopentadecanoyllipoteichoic acid (n=24), linked, unsubstituted + 24 UDP-N-acetyl-alpha-D-glucosamine(2-) <=> Anteisopentadecanoyllipoteichoic acid (n=24), linked, N-acetyl-D-glucosamine + 24 H+ + 24 UDP  (cytosol)
   Genes: SA65_RS26570

17. anteisoheptadecanoyl-lipoteichoic acid synthesis (n=24), linked, N-acetylglucosamine substituted (TECA5SAI17), EC 2.7.8.-
   Anteisoheptadecanoyllipoteichoic acid (n=24), linked, unsubstituted + 24 UDP-N-acetyl-alpha-D-glucosamine(2-) <=> Anteisoheptadecanoyllipoteichoic acid (n=24), linked, N-acetyl-D-glucosamine + 24 H+ + 24 UDP  (cytosol)
   Genes: SA65_RS26570

18. isotetradecanoyl-lipoteichoic acid synthesis (n=24), linked, N-acetylglucosamine substituted (TECA5SI14), EC 2.7.8.-
   Isotetradecanoyllipoteichoic acid (n=24), linked, unsubstituted + 24 UDP-N-acetyl-alpha-D-glucosamine(2-) <=> 24 H+ + Isotetradecanoyllipoteichoic acid (n=24), linked, N-acetyl-D-glucosamine + 24 UDP  (cytosol)
   Genes: SA65_RS26570

19. isopentadecanoyl-lipoteichoic acid synthesis (n=24), linked, N-acetylglucosamine substituted (TECA5SI15), EC 2.7.8.-
   Isopentadecanoyllipoteichoic acid (n=24), linked, unsubstituted + 24 UDP-N-acetyl-alpha-D-glucosamine(2-) <=> 24 H+ + Isopentadecanoyllipoteichoic acid (n=24), linked, N-acetyl-D-glucosamine + 24 UDP  (cytosol)
   Genes: SA65_RS26570

20. isohexadecanoyl-lipoteichoic acid synthesis (n=24), linked, N-acetylglucosamine substituted (TECA5SI16), EC 2.7.8.-
   Isohexadecanoyllipoteichoic acid (n=24), linked, unsubstituted + 24 UDP-N-acetyl-alpha-D-glucosamine(2-) <=> 24 H+ + Isohexadecanoyllipoteichoic acid (n=24), linked, N-acetyl-D-glucosamine + 24 UDP  (cytosol)
   Genes: SA65_RS26570

21. isoheptadecanoyl-lipoteichoic acid synthesis (n=24), linked, N-acetylglucosamine substituted (TECA5SI17), EC 2.7.8.-
   Isoheptadecanoyllipoteichoic acid (n=24), linked, unsubstituted + 24 UDP-N-acetyl-alpha-D-glucosamine(2-) <=> 24 H+ + Isoheptadecanoyllipoteichoic acid (n=24), linked, N-acetyl-D-glucosamine + 24 UDP  (cytosol)
   Genes: SA65_RS26570

22. UDP-N-acetylenolpyruvoylglucosamine reductase (UAPGR), EC 1.1.1.158
   H+ + NADPH + UDP-N-acetyl-3-O-(1-carboxyvinyl)-D-glucosamine => NADP+ + UDP-N-acetylmuramate  (cytosol)
   Genes: WP_000149799.1 or SA65_RS22370

23. UDP-N-acetylmuramoyl-L-alanine synthetase (UAMAS), EC 6.3.2.8
   L-alanine + ATP + UDP-N-acetylmuramate => ADP + H+ + phosphate + UDP-N-acetylmuramoyl-L-alanine  (cytosol)
   Genes: SA65_RS09785 or (WP_000167226.1 or WP_000919206.1)

24. UDP-N-acetylmuramoyl-L-alanyl-D-glutamate synthetase (UAMAGS), EC 6.3.2.9
   ATP + D-Glutamate + UDP-N-acetylmuramoyl-L-alanine => ADP + H+ + phosphate + UDP-N-acetylmuramoyl-L-alanyl-D-glutamate  (cytosol)
   Genes: SA65_RS09770

25. UDP-N-acetylmuramoyl-L-alanyl-D-glutamate:L-lysine ligase (AMAGLL)
   ATP + L-lysine + UDP-N-acetylmuramoyl-L-alanyl-D-glutamate <=> ADP + H+ + phosphate + UDP-N-acetylmuramoyl-L-alanyl-alpha-D-glutamyl-L-lysine  (cytosol)
   Genes: WP_006493293.1 or SA65_RS08840

26. UDP-N-acetylmuramoyl-L-alanyl-D-glutamyl-meso-2,6-diaminopimelate synthetase (UAAGDS), EC 6.3.2.13
   meso-2,6-Diaminoheptanedioate + ATP + UDP-N-acetylmuramoyl-L-alanyl-D-glutamate => ADP + H+ + phosphate + UDP-N-acetylmuramoyl-L-alanyl-D-gamma-glutamyl-meso-2,6-diaminopimelate  (cytosol)
   Genes: SA65_RS09755

27. UDP-N-acetylmuramoyl-L-alanyl-D-glutamyl-meso-2,6-diaminopimeloyl-D-alanyl-D-alanine synthetase (UGMDDS), EC 6.3.2.15
   D-Alanyl-D-alanine + ATP + UDP-N-acetylmuramoyl-L-alanyl-D-gamma-glutamyl-meso-2,6-diaminopimelate => ADP + H+ + phosphate + UDP-N-acetylmuramoyl-L-alanyl-D-glutamyl-meso-2,6-diaminopimeloyl-D-alanyl-D-alanine  (cytosol)

28. phospho-N-acetylmuramoyl-pentapeptide-transferase (meso-2,6-diaminopimelate) (PAPPT3), EC 2.7.8.13
   Undecaprenyl phosphate + UDP-N-acetylmuramoyl-L-alanyl-D-glutamyl-meso-2,6-diaminopimeloyl-D-alanyl-D-alanine => Undecaprenyl-diphospho-N-acetylmuramoyl-L-alanyl-D-glutamyl-meso-2,6-diaminopimeloyl-D-alanyl-D-alanine + UMP  (cytosol)
   Genes: WP_000964138.1 or SA65_RS09765

29. UDP-N-acetylglucosamine-N-acetylmuramyl-(pentapeptide)pyrophosphoryl-undecaprenol N-acetylglucosamine transferase (UAGPT3), EC 2.4.1.227
   UDP-N-acetyl-alpha-D-glucosamine(2-) + Undecaprenyl-diphospho-N-acetylmuramoyl-L-alanyl-D-glutamyl-meso-2,6-diaminopimeloyl-D-alanyl-D-alanine => H+ + Undecaprenyl-diphospho-N-acetylmuramoyl-(N-acetylglucosamine)-L-ala-D-glu-meso-2,6-diaminopimeloyl-D-ala-D-ala + UDP  (cytosol)
   Genes: WP_000016613.1 or SA65_RS09780

30. glutamine synthetase (uaagmda) (GLNSP3), EC 6.3.1.2
   ATP + Ammonium + Undecaprenyl-diphospho-N-acetylmuramoyl-(N-acetylglucosamine)-L-ala-D-glu-meso-2,6-diaminopimeloyl-D-ala-D-ala => ADP + H+ + phosphate + Undecaprenyl-diphospho-N-acetylmuramoyl-(N-acetylglucosamine)-L-alanyl-D-glutaminyl-meso-2,6-diaminopimeloyl-D-alanyl-D-alanine  (cytosol)
   Genes: SA65_RS21530

31. Peptidoglycan subunit synthesis (PEPGLY)
   Peptidoglycan polymer (n-1 subunits) + H+ + Undecaprenyl-diphospho-N-acetylmuramoyl-(N-acetylglucosamine)-L-ala-D-glu-meso-2,6-diaminopimeloyl-D-ala-D-ala => Peptidoglycan polymer (n subunits) + CO2 + Undecaprenyl diphosphate  (cytosol)
   Genes: SA65_RS26100 or SA65_RS23865

32. undecaprenyl-diphosphatase (UDCPDP), EC 3.6.1.27
   H2O + Undecaprenyl diphosphate => H+ + phosphate + Undecaprenyl phosphate  (cytosol)
   Genes: WP_001281933.1 or SA65_RS11875 or WP_001747665.1

33. UDP-N-acetylglucosamine:undecaprenylphosphate N-acetylglucosamine -1-phosphate transferase (ACGAMT), EC 2.7.8.33
   UDP-N-acetyl-alpha-D-glucosamine(2-) + Undecaprenyl phosphate => UMP + Undecaprenyl diphospho N-acetyl-glucosamine  (cytosol)
   Genes: SA65_RS26570

34. phospho-N-acetylmuramoyl-pentapeptide-transferase (gamma-glutamate) (PAPPT2), EC 2.7.8.13
   UDP-N-acetylmuramoyl-L-alanyl-gamma-D-glutamyl-L-lysyl-D-alanyl-D-alanine + Undecaprenyl phosphate => Undecaprenyl-diphospho-N-acetylmuramoyl-L-alanyl-gamma-D-glutamyl-L-lysyl-D-alanyl-D-alanine + UMP  (cytosol)
   Genes: WP_000964138.1 or SA65_RS09765

35. UDP-N-acetylglucosamine-N-acetylmuramyl-(pentapeptide)pyrophosphoryl-undecaprenol N-acetylglucosamine transferase (UAGPT2), EC 2.4.1.227
   Undecaprenyl-diphospho-N-acetylmuramoyl-L-alanyl-gamma-D-glutamyl-L-lysyl-D-alanyl-D-alanine + UDP-N-acetyl-alpha-D-glucosamine(2-) => H+ + Undecaprenyl-diphospho-N-acetylmuramoyl-(N-acetylglucosamine)-L-alanyl-gamma-D-glutamyl-L-lysyl-D-alanyl-D-alanine + UDP  (cytosol)
   Genes: WP_000016613.1 or SA65_RS09780

36. glutamine synthetase (uaaGgla) (GLNSP2), EC 6.3.1.2
   ATP + Ammonium + Undecaprenyl-diphospho-N-acetylmuramoyl-(N-acetylglucosamine)-L-alanyl-gamma-D-glutamyl-L-lysyl-D-alanyl-D-alanine => ADP + H+ + phosphate + Undecaprenyl-diphospho-N-acetylmuramoyl-(N-acetylglucosamine)-L-alanyl-D-isoglutaminyl-L-lysyl-D-alanyl-D-alanine  (cytosol)
   Genes: SA65_RS21530

37. Undecaprenyl diphosphate synthase (UDCPDPS), EC 2.5.1.31
   Farnesyl diphosphate + 8 Isopentenyl diphosphate => 8 Diphosphate + Undecaprenyl diphosphate  (cytosol)
   Genes: SA65_RS27265

38. URFGTT, EC 2.1.1.-
   2-Octaprenyl-6-methoxy-1,4-benzoquinone + S-Adenosyl-L-methionine => 2-Octaprenyl-3-methyl-6-methoxy-1,4-benzoquinone + S-Adenosyl-L-homocysteine + H+  (cytosol)
   Genes: 1265671.3.4326_13.peg